Aminosugar metabolism in Lactobacillus paracasei Zhang
Subsystem of AGORA2 Lactobacillus paracasei Zhang, a genome-scale metabolic model of Lactobacillus paracasei Zhang, version 2.01. It holds 13 reactions and 20 genes.
Reactions are grouped by the subsystem they have in other AGORA2 strains.

1. Phosphoacetylglucosamine Mutase, EC 5.4.2.3
   N-acetyl-D-glucosamine 6-phosphate(2-) <=> N-Acetyl-D-glucosamine 1-phosphate  (cytoplasm)
   Genes: LCAZH_RS01655 or WP_003563101.1
   MetaNetX MNXR95250

2. UDP-N-Acetylglucosamine Diphosphorylase, EC 2.7.7.23
   N-Acetyl-D-glucosamine 1-phosphate + proton + UTP => Diphosphate + UDP-N-acetyl-alpha-D-glucosamine(2-)  (cytoplasm)
   Genes: 498216.5.2393_5_4.peg
   MetaNetX MNXR105033

3. UDP-N-acetylglucosamine 2-epimerase, EC 5.1.3.14
   UDP-N-acetyl-alpha-D-glucosamine(2-) <=> UDP-N-acetyl-D-mannosamine  (cytoplasm)
   Genes: WP_003591292.1 or LCAZH_RS09325
   MetaNetX MNXR55976

4. beta-1,4-N-acetylmannosaminyltransferase, EC 2.4.1.187
   UDP-N-acetyl-D-mannosamine + Undecaprenyl diphospho N-acetyl-glucosamine <=> N-Acetyl-beta-D-mannosaminyl-1,4-N-acetyl-D- glucosaminyldiphosphoundecaprenol + proton + UDP  (cytoplasm)
   MetaNetX MNXR71097

5. UDP-N-acetyl-D-glucosamine 2-epimerase (Hydrolysis), EC 3.2.1.183, 5.1.3.14, 5.1.3.7
   Water + UDP-N-acetyl-alpha-D-glucosamine(2-) <=> N-acetyl-D-mannosamine + proton + UDP  (cytoplasm)
   Genes: WP_003591292.1 or LCAZH_RS09325
   KEGG R00414; MetaNetX MNXR105025

6. N-Acetyl-D-Mannosamine Kinase, EC 2.7.1.60
   N-acetyl-D-mannosamine + ATP => N-acetyl-D-mannosamine 6-phosphate(2-) + ADP + proton  (cytoplasm)
   Genes: LCAZH_RS12475 or WP_003567888.1
   Rhea 25256; KEGG R02705; MetaNetX MNXR95805

7. UDP-N-Acetylglucosamine 4-Epimerase, EC 5.1.3.7
   UDP-N-acetyl-alpha-D-glucosamine(2-) <=> UDP-N-acetyl-D-galactosamine(2-)  (cytoplasm)
   Genes: LCAZH_RS03035 or WP_003563715.1 or LCAZH_RS09350
   MetaNetX MNXR55978

8. UDP-N-acetylglucosamine 1-carboxyvinyltransferase (EC 2.5.1.7)
   Phosphoenolpyruvate + UDP-N-acetyl-alpha-D-glucosamine(2-) <=> hydrogenphosphate + UDP-N-acetyl-3-O-(1-carboxyvinyl)-D-glucosamine  (cytoplasm)
   Genes: WP_003567689.1 or LCAZH_RS11985
   MetaNetX MNXR55980

9. N-Acetylglucosamine-6-Phosphate Deacetylase, EC 3.5.1.25
   N-acetyl-D-glucosamine 6-phosphate(2-) + Water => Acetate + D-Glucosamine 6-phosphate  (cytoplasm)
   Genes: LCAZH_RS01740 or LCAZH_RS08635 or WP_003566101.1 or WP_013245376.1
   Rhea 22939; KEGG R02059; MetaNetX MNXR95528

10. Glucosamine-6-Phosphate Deaminase, EC 3.5.99.6
   D-Glucosamine 6-phosphate + Water => D-Fructose 6-phosphate + Ammonium  (cytoplasm)
   Genes: LCAZH_RS13690 or WP_003571992.1
   Rhea 12175; KEGG R00765; MetaNetX MNXR99905

11. Glutamine-Fructose-6-Phosphate Transaminase, EC 2.6.1.16
   D-Fructose 6-phosphate + L-glutamine => D-Glucosamine 6-phosphate + L-glutamate  (cytoplasm)
   Genes: 498216.5.899.peg
   MetaNetX MNXR100107

12. Hexosaminidase, EC 3.2.1.52
   N,N-diacetylchitobiose + Water <=> 2 N-acetyl-D-glucosamine  (cytoplasm)
   Genes: LCAZH_RS01715
   MetaNetX MNXR5635

13. UDPglucosamine 4-epimerase
   UDP-glucosamine <=> UDP-galactosamine  (cytoplasm)
   Genes: LCAZH_RS09350 or WP_003563715.1 or LCAZH_RS03035